Lactobacillus plantarum strain DietG20.2.2_EE (Tjmoutinho/Lactobacillus): Pantothenate and CoA biosynthesis
Organism: Lactiplantibacillus plantarum
11 reactions and 8 genes.
The model file names no subsystems; reactions are grouped by the subsystem or pathway that their identifiers have in BiGG, VMH, KEGG or MetaCyc, so a group may be only a fragment of its pathway.

1. ATP:pantothenate 4'-phosphotransferase, EC 2.7.1.33
   ATP + PAN <-> ADP + H+ + 4-phosphopantothenate  (cytosol)
   Genes: 1590_._615_._peg_._3115 or 1590_._615_._peg_._3115

2. (R)-4'-Phosphopantothenate:L-cysteine ligase, EC 6.3.2.5
   CTP + L-Cysteine + 4-phosphopantothenate -> PPi + CMP + 2 H+ + (R)-4'-Phosphopantothenoyl-L-cysteine  (cytosol)
   Genes: 1590_._615_._peg_._418

3. ATP:pantothenate 4'-phosphotransferase, EC 2.7.1.33
   ATP + N-Pantothenoylcysteine <-> ADP + H+ + (R)-4'-Phosphopantothenoyl-L-cysteine  (cytosol)
   Genes: 1590_._615_._peg_._3115

4. N-[(R)-4'-Phosphopantothenoyl]-L-cysteine carboxy-lyase, EC 4.1.1.36
   H+ + (R)-4'-Phosphopantothenoyl-L-cysteine -> CO2 + Phosphopantetheine  (cytosol)
   Genes: 1590_._615_._peg_._418 and 1590_._615_._peg_._418

5. ATP:pantetheine-4'-phosphate adenylyltransferase, EC 2.7.7.3
   ATP + Phosphopantetheine <-> PPi + Dephospho-CoA  (cytosol)
   Genes: 1590_._615_._peg_._1014

6. ATP:dephospho-CoA 3'-phosphotransferase, EC 2.7.1.24
   ATP + Dephospho-CoA -> ADP + CoA + H+  (cytosol)
   Genes: 1590_._615_._peg_._519

7. ATP:pantothenate 4'-phosphotransferase, EC 2.7.1.33, 2.7.1.34
   ATP + Pantetheine <-> ADP + H+ + Phosphopantetheine  (cytosol)
   Genes: 1590_._615_._peg_._3115

8. (R)-4'-Phosphopantothenate:L-cysteine ligase, EC 6.3.2.5, 6.3.2.51
   ATP + L-Cysteine + 4-phosphopantothenate -> PPi + AMP + 2 H+ + (R)-4'-Phosphopantothenoyl-L-cysteine  (cytosol)
   Genes: 1590_._615_._peg_._418

9. (R)-Pantoate:NADP+ 2-oxidoreductase, EC 1.1.1.169
   NADP + Pantoate <-> NADPH + H+ + 2-Dehydropantoate  (cytosol)
   Genes: (1590_._615_._peg_._1267 or 1590_._615_._peg_._1764 or 1590_._615_._peg_._3028) or (1590_._615_._peg_._1267 or 1590_._615_._peg_._1764 or 1590_._615_._peg_._3028)

10. 5,10-Methylenetetrahydrofolate:3-methyl-2-oxobutanoate hydroxymethyltransferase, EC 2.1.2.11
   H2O + 3-Methyl-2-oxobutanoate + 5-10-Methylenetetrahydrofolate <-> Tetrahydrofolate + 2-Dehydropantoate  (cytosol)
   Genes: 1590_._615_._peg_._2965

11. CoA:apo-[acyl-carrier-protein] pantetheinephosphotransferase, EC 2.7.8.-, 2.7.8.7
   CoA + apo-ACP -> Adenosine 3-5-bisphosphate + ACP  (cytosol)

Genes: 1590_._615_._peg_._418, 1590_._615_._peg_._519, 1590_._615_._peg_._1014, 1590_._615_._peg_._3115, 1590_._615_._peg_._1267, 1590_._615_._peg_._1764, 1590_._615_._peg_._3028, 1590_._615_._peg_._2965